Transport in an organism or community that the file does not name
Subsystem of ecoli_WT_Glc (lasillje/MSC-Thermo), a genome-scale metabolic model of an organism or community that the file does not name. It holds 44 reactions.
The model file names no subsystems; reactions are grouped by the subsystem or pathway that their identifiers have in BiGG, VMH, KEGG or MetaCyc, so a group may be only a fragment of its pathway.

1. ALARi
   ala-L [extracellular space] <=> ala-L [cytosol]

2. L-alanine transport via ABC system
   ala-L [extracellular space] + 2 ATP C10H12N5O13P3 [cytosol] + 2 H2O [cytosol] + 3 H+ [extracellular space] + 3 charge [extracellular space] <=> ala-L [cytosol] + 2 ADP C10H12N5O10P2 [cytosol] + 2 Phosphate [cytosol] + 5 H+ [cytosol] + 3 charge [cytosol]

3. Choline transport via ABC system
   Choline C5H14NO [extracellular space] + 2 ATP C10H12N5O13P3 [cytosol] + 2 H2O [cytosol] + 2 H+ [cytosol] + 3 charge [cytosol] => Choline C5H14NO [cytosol] + 2 ADP C10H12N5O10P2 [cytosol] + 2 Phosphate [cytosol] + 4 H+ [extracellular space] + 3 charge [extracellular space]

4. L-aspartate transport via ABC system, EC 3.6.3.21
   asp-L [cytosol] + 2 ADP C10H12N5O10P2 [cytosol] + 2 Phosphate [cytosol] + 6 H+ [extracellular space] + 7 charge [extracellular space] => asp-L [extracellular space] + 2 ATP C10H12N5O13P3 [cytosol] + 2 H2O [cytosol] + 4 H+ [cytosol] + 7 charge [cytosol]

5. D-galactose transport via ABC system, EC 3.6.3.17
   D-Galactose [extracellular space] + 2 ATP C10H12N5O13P3 [cytosol] + 2 H2O [cytosol] + 2 charge [cytosol] <=> D-Galactose [cytosol] + 2 ADP C10H12N5O10P2 [cytosol] + 2 Phosphate [cytosol] + 2 H+ [extracellular space] + 2 charge [extracellular space]

6. Cex
   charge [extracellular space] => charge [cytosol]

7. L-glutamate transport via ABC system, EC 3.6.3.21
   glu-L [extracellular space] + 2 ATP C10H12N5O13P3 [cytosol] + 2 H2O [cytosol] + 2 H+ [extracellular space] + charge [extracellular space] <=> glu-L [cytosol] + 2 ADP C10H12N5O10P2 [cytosol] + 2 Phosphate [cytosol] + 4 H+ [cytosol] + charge [cytosol]

8. Glycine betaine transport via ABC system
   Glycine betaine [extracellular space] + 2 ATP C10H12N5O13P3 [cytosol] + 2 H2O [cytosol] + charge [cytosol] <=> Glycine betaine [cytosol] + 2 ADP C10H12N5O10P2 [cytosol] + 2 Phosphate [cytosol] + H+ [cytosol] + H+ [extracellular space] + charge [extracellular space]

9. Sn-Glycerol 3-phosphate transport via ABC system, EC 3.6.3.20
   Glycerol 3-phosphate [extracellular space] + 2 ATP C10H12N5O13P3 [cytosol] + 2 H2O [cytosol] + 3 H+ [extracellular space] + charge [extracellular space] => Glycerol 3-phosphate [cytosol] + 2 ADP C10H12N5O10P2 [cytosol] + 2 Phosphate [cytosol] + 5 H+ [cytosol] + charge [cytosol]

10. L-histidine transport via ABC system, EC 3.6.3.21
   his-L [extracellular space] + 2 ATP C10H12N5O13P3 [cytosol] + 2 H2O [cytosol] + 0.815611 H+ [extracellular space] + charge [extracellular space] <=> his-L [cytosol] + 2 ADP C10H12N5O10P2 [cytosol] + 2 Phosphate [cytosol] + 3 H+ [cytosol] + charge [cytosol]

11. L-isoleucine transport via ABC system
   ile-L [extracellular space] + 2 ATP C10H12N5O13P3 [cytosol] + 2 H2O [cytosol] + H+ [cytosol] + 3 charge [cytosol] => ile-L [cytosol] + 2 ADP C10H12N5O10P2 [cytosol] + 2 Phosphate [cytosol] + 3 H+ [extracellular space] + 3 charge [extracellular space]

12. Potassium ABC transporter, EC 3.6.3.10, 3.6.3.12
   Potassium [extracellular space] + 2 ATP C10H12N5O13P3 [cytosol] + 2 H2O [cytosol] + charge [extracellular space] <=> Potassium [cytosol] + 2 ADP C10H12N5O10P2 [cytosol] + 2 Phosphate [cytosol] + 2 H+ [cytosol] + charge [cytosol]

13. L-leucine transport via ABC system
   leu-L [extracellular space] + 2 ATP C10H12N5O13P3 [cytosol] + 2 H2O [cytosol] + H+ [cytosol] + 3 charge [cytosol] => leu-L [cytosol] + 2 ADP C10H12N5O10P2 [cytosol] + 2 Phosphate [cytosol] + 3 H+ [extracellular space] + 3 charge [extracellular space]

14. L-proline transport via ABC system
   pro-L [extracellular space] + 2 ATP C10H12N5O13P3 [cytosol] + 2 H2O [cytosol] + H+ [extracellular space] + charge [extracellular space] <=> pro-L [cytosol] + 2 ADP C10H12N5O10P2 [cytosol] + 2 Phosphate [cytosol] + 3 H+ [cytosol] + charge [cytosol]

15. Phosphate transport via ABC system, EC 3.6.3.27
   Phosphate [extracellular space] + 2 ATP C10H12N5O13P3 [cytosol] + 2 H2O [cytosol] + 3 charge [cytosol] => 3 Phosphate [cytosol] + 2 ADP C10H12N5O10P2 [cytosol] + H+ [cytosol] + 1.11212 H+ [extracellular space] + 3 charge [extracellular space]

16. L-valine transport via ABC system
   val-L [extracellular space] + 2 ATP C10H12N5O13P3 [cytosol] + 2 H2O [cytosol] + charge [cytosol] <=> val-L [cytosol] + 2 ADP C10H12N5O10P2 [cytosol] + 2 Phosphate [cytosol] + H+ [cytosol] + H+ [extracellular space] + charge [extracellular space]

17. OROTex
   Orotate C5H3N2O4 [cytosol] + charge [extracellular space] => Orotate C5H3N2O4 [extracellular space] + charge [cytosol]

18. Putrescine transport via ABC system, EC 3.6.3.31
   Putrescine [extracellular space] + 2 ATP C10H12N5O13P3 [cytosol] + 2 H2O [cytosol] + 2 H+ [cytosol] + 2 charge [cytosol] => Putrescine [cytosol] + 2 ADP C10H12N5O10P2 [cytosol] + 2 Phosphate [cytosol] + 4 H+ [extracellular space] + 2 charge [extracellular space]

19. Sulfate transport via ABC system, EC 3.6.3.25
   Sulfate [extracellular space] + 2 ATP C10H12N5O13P3 [cytosol] + 2 H2O [cytosol] + 2 charge [cytosol] => Sulfate [cytosol] + 2 ADP C10H12N5O10P2 [cytosol] + 2 Phosphate [cytosol] + 2 H+ [cytosol] + 2 charge [extracellular space]

20. DCTA
   Orotate C5H3N2O4 [cytosol] + H+ [cytosol] <=> Orotate C5H3N2O4 [extracellular space] + H+ [extracellular space]

21. L valine reversible transport via proton symport
   val-L [extracellular space] <=> val-L [cytosol]

22. L leucine reversible transport via proton symport
   leu-L [cytosol] => leu-L [extracellular space]

23. L isoleucine reversible transport via proton symport
   ile-L [cytosol] => ile-L [extracellular space]

24. L histidine reversible transport via proton symport
   his-L [extracellular space] <=> his-L [cytosol] + 0.184389 H+ [extracellular space]

25. Glycerol-3-phosphate : phosphate antiporter
   Glycerol 3-phosphate [cytosol] + Phosphate [extracellular space] => Glycerol 3-phosphate [extracellular space] + Phosphate [cytosol] + 0.112124 H+ [extracellular space]

26. Glycine betaine transport via proton symport, reversible
   Glycine betaine [extracellular space] <=> Glycine betaine [cytosol]

27. L glutamate transport via proton symport  reversible
   glu-L [extracellular space] + H+ [extracellular space] <=> glu-L [cytosol] + H+ [cytosol]

28. Na+/glutamate symport
   glu-L [extracellular space] + Sodium [extracellular space] <=> glu-L [cytosol] + Sodium [cytosol] + 0.113148 H+ [extracellular space]

29. D galactose transport in via proton symport
   D-Galactose [extracellular space] <=> D-Galactose [cytosol]

30. L-arabinose transport via ABC system, EC 3.6.3.17
   arab-L [extracellular space] + 2 ATP C10H12N5O13P3 [cytosol] + 2 H2O [cytosol] <=> arab-L [cytosol] + 2 ADP C10H12N5O10P2 [cytosol] + 2 Phosphate [cytosol] + 2 H+ [cytosol]

31. L-arabinose transport via proton symport
   arab-L [extracellular space] <=> arab-L [cytosol]

32. L asparagine reversible transport via proton symport
   asn-L [extracellular space] <=> asn-L [cytosol]

33. FUMt22
   Fumarate [extracellular space] + 2 H+ [extracellular space] => Fumarate [cytosol] + 2 H+ [cytosol]

34. D-gluconate transport via proton symport, reversible
   D-Gluconate [extracellular space] + H+ [extracellular space] => D-Gluconate [cytosol] + H+ [cytosol]

35. D-glucose transport via PEP:Pyr PTS
   glc-D [extracellular space] + Phosphoenolpyruvate [cytosol] => D-Glucose 6-phosphate [cytosol] + Pyruvate [cytosol]

36. NAt31
   2 Sodium [cytosol] + 2.2263 H+ [extracellular space] <=> 2 Sodium [extracellular space] + 2 H+ [cytosol]

37. NH3t
   Ammonia [extracellular space] + 0.892057 H+ [cytosol] => Ammonia [cytosol] + H+ [extracellular space]

38. L serine reversible transport via proton symport
   ser-L [extracellular space] <=> ser-L [cytosol] + 0.168064 H+ [cytosol]

39. SUCCt22
   Succinate [extracellular space] + 2 H+ [extracellular space] => Succinate [cytosol] + 2 H+ [cytosol]

40. L threonine reversible transport via proton symport
   thr-L [extracellular space] <=> thr-L [cytosol] + 0.147499 H+ [cytosol]

41. Trehalose transport via PEP:Pyr PTS, EC 2.7.1.69
   Trehalose [extracellular space] + Phosphoenolpyruvate [cytosol] => Pyruvate [cytosol] + Alpha,alpha'-Trehalose 6-phosphate [cytosol]

42. D-xylose transport via ABC system
   xyl-D [extracellular space] + 2 ATP C10H12N5O13P3 [cytosol] + 2 H2O [cytosol] <=> xyl-D [cytosol] + 2 ADP C10H12N5O10P2 [cytosol] + 2 Phosphate [cytosol] + 2 H+ [cytosol]

43. D-xylose transport in via proton symport
   xyl-D [extracellular space] <=> xyl-D [cytosol]

44. biomass_ce
   Biomass: total [cytosol] => Biomass: total [extracellular space]